One subsystem of AGORA2 Bacillus toyonensis BAG1O 2, a genome-scale metabolic model of Bacillus toyonensis BAG1O 2, version 2.01: 17 reactions and 27 genes.

- Aminoacetaldehyde + Water + Nicotinamide adenine dinucleotide ⇌ Glycine + 2 proton + Nicotinamide adenine dinucleotide - reduced in the cytosol. aldehyde dehydrogenase (aminoacetaldehyde, nad[c]) (EC 1.2.1.3), encoded by Bacillus_toyonensis_BAG1O_2__.RAST.CDS.2085 or Bacillus_toyonensis_BAG1O_2__.RAST.CDS.4289 or Bacillus_toyonensis_BAG1O_2__.RAST.CDS.4611.
- Carbon dioxide + Nicotinamide adenine dinucleotide - reduced + Succinyl-CoA → 2-Oxoglutarate + Coenzyme A + Nicotinamide adenine dinucleotide in the cytosol. 2-Oxogluterate synthase (EC 1.2.4.2, 1.8.1.4, 2.3.1.61), encoded by Bacillus_toyonensis_BAG1O_2__.RAST.CDS.4313 or Bacillus_toyonensis_BAG1O_2__.RAST.CDS.4314.
- D-Glyceraldehyde + proton + Nicotinamide adenine dinucleotide - reduced ⇌ Glycerol + Nicotinamide adenine dinucleotide in the cytosol. alcohol dehydrogenase (glycerol) (EC 1.1.1.1), encoded by Bacillus_toyonensis_BAG1O_2__.RAST.CDS.3378 or Bacillus_toyonensis_BAG1O_2__.RAST.CDS.1155 or Bacillus_toyonensis_BAG1O_2__.RAST.CDS.2964.
- butanol + Nicotinamide adenine dinucleotide ⇌ Butanal + proton + Nicotinamide adenine dinucleotide - reduced in the cytosol. alcohol dehydrogenase (butanol) (EC 1.1.1.-), encoded by Bacillus_toyonensis_BAG1O_2__.RAST.CDS.1894 and unknown gene.
- 2 Ferricytochrome c + L-lactate → 2 Ferrocytochrome C + 2 proton + Pyruvate in the cytosol. L-Lactate dehydrogenase, irreversible, encoded by Bacillus_toyonensis_BAG1O_2__.RAST.CDS.543 or Bacillus_toyonensis_BAG1O_2__.RAST.CDS.649 or Bacillus_toyonensis_BAG1O_2__.RAST.CDS.3681.
- Coenzyme A + Pyruvate → Acetyl-CoA + Formate in the cytosol. pyruvate formate lyase (EC 2.3.1.54), encoded by Bacillus_toyonensis_BAG1O_2__.RAST.CDS.5027 or Bacillus_toyonensis_BAG1O_2__.RAST.CDS.5026.
- Acetaldehyde + Coenzyme A + Nicotinamide adenine dinucleotide ⇌ Acetyl-CoA + proton + Nicotinamide adenine dinucleotide - reduced in the cytosol. acetaldehyde dehydrogenase (acetylating) (EC 1.2.1.10), encoded by Bacillus_toyonensis_BAG1O_2__.RAST.CDS.1155.
- Acetyl-CoA + Carboxybiotin-carboxyl-carrier protein → Holocarboxylase (biotin covalent bound to Lys residue of apoC) + Malonyl-CoA in the cytosol. Acetyl-CoA:carbon-dioxide ligase (ADP-forming) (EC 6.4.1.2), encoded by (Bacillus_toyonensis_BAG1O_2__.RAST.CDS.2442 or Bacillus_toyonensis_BAG1O_2__.RAST.CDS.935) and Bacillus_toyonensis_BAG1O_2__.RAST.CDS.934.
- Acetyl-CoA + hydrogenphosphate ⇌ Acetyl phosphate + Coenzyme A in the cytosol. phosphotransacetylase (EC 2.3.1.8), encoded by Bacillus_toyonensis_BAG1O_2__.RAST.CDS.176.
- Acetate + ATP ⇌ Acetyl phosphate + ADP in the cytosol. acetate kinase (EC 2.7.2.1), encoded by Bacillus_toyonensis_BAG1O_2__.RAST.CDS.897.
- Water + Pyruvate + Ubiquinone-8 → Acetate + Carbon dioxide + Ubiquinol-8 in the cytosol. pyruvate oxidase (EC 1.2.2.2), encoded by Bacillus_toyonensis_BAG1O_2__.RAST.CDS.3260.
- proton + Pyruvate → Acetaldehyde + Carbon dioxide in the cytosol. pyruvate decarboxylase (EC 4.1.1.1), encoded by Bacillus_toyonensis_BAG1O_2__.RAST.CDS.3171.
- L-lactate + Ubiquinone-8 → Pyruvate + Ubiquinol-8 in the cytosol. L-Lactate dehydrogenase (ubiquinone) (EC 1.1.2.3), encoded by Bacillus_toyonensis_BAG1O_2__.RAST.CDS.543 or Bacillus_toyonensis_BAG1O_2__.RAST.CDS.3681 or Bacillus_toyonensis_BAG1O_2__.RAST.CDS.649.
- L-lactate + Menaquinone 8 → Menaquinol 8 + Pyruvate in the cytosol. L-Lactate dehydrogenase (menaquinone) (EC 1.1.2.3), encoded by Bacillus_toyonensis_BAG1O_2__.RAST.CDS.649 or Bacillus_toyonensis_BAG1O_2__.RAST.CDS.3681 or Bacillus_toyonensis_BAG1O_2__.RAST.CDS.543.
- L-malate + Nicotinamide adenine dinucleotide phosphate → Carbon dioxide + Nicotinamide adenine dinucleotide phosphate - reduced + Pyruvate in the cytosol. Malic Enzyme (NADP) (EC 1.1.1.40), encoded by Bacillus_toyonensis_BAG1O_2__.RAST.CDS.932 or Bacillus_toyonensis_BAG1O_2__.RAST.CDS.4958.
- Dihydroxyacetone phosphate → methylglyoxal + hydrogenphosphate in the cytosol. Methylglyoxal Synthase (EC 4.2.3.3), encoded by Bacillus_toyonensis_BAG1O_2__.RAST.CDS.4030.
- Reduced glutathione + methylglyoxal → (R)-S-lactoylglutathionate(1-) in the cytosol. Lactoylglutathione Lyase (EC 4.4.1.5), encoded by Bacillus_toyonensis_BAG1O_2__.RAST.CDS.347 or Bacillus_toyonensis_BAG1O_2__.RAST.CDS.4729 or Bacillus_toyonensis_BAG1O_2__.RAST.CDS.2446.

Genes: Bacillus_toyonensis_BAG1O_2__.RAST.CDS.2085, Bacillus_toyonensis_BAG1O_2__.RAST.CDS.4289, Bacillus_toyonensis_BAG1O_2__.RAST.CDS.4611, Bacillus_toyonensis_BAG1O_2__.RAST.CDS.1155, Bacillus_toyonensis_BAG1O_2__.RAST.CDS.2442, Bacillus_toyonensis_BAG1O_2__.RAST.CDS.935, Bacillus_toyonensis_BAG1O_2__.RAST.CDS.934, Bacillus_toyonensis_BAG1O_2__.RAST.CDS.897, Bacillus_toyonensis_BAG1O_2__.RAST.CDS.4313, Bacillus_toyonensis_BAG1O_2__.RAST.CDS.4314, Bacillus_toyonensis_BAG1O_2__.RAST.CDS.3378, Bacillus_toyonensis_BAG1O_2__.RAST.CDS.2964, Bacillus_toyonensis_BAG1O_2__.RAST.CDS.1894, Bacillus_toyonensis_BAG1O_2__.RAST.CDS.347, Bacillus_toyonensis_BAG1O_2__.RAST.CDS.4729, Bacillus_toyonensis_BAG1O_2__.RAST.CDS.2446, Bacillus_toyonensis_BAG1O_2__.RAST.CDS.543, Bacillus_toyonensis_BAG1O_2__.RAST.CDS.649, Bacillus_toyonensis_BAG1O_2__.RAST.CDS.3681, Bacillus_toyonensis_BAG1O_2__.RAST.CDS.932, Bacillus_toyonensis_BAG1O_2__.RAST.CDS.4958, Bacillus_toyonensis_BAG1O_2__.RAST.CDS.4030, Bacillus_toyonensis_BAG1O_2__.RAST.CDS.5027, Bacillus_toyonensis_BAG1O_2__.RAST.CDS.5026, Bacillus_toyonensis_BAG1O_2__.RAST.CDS.3260, Bacillus_toyonensis_BAG1O_2__.RAST.CDS.176, Bacillus_toyonensis_BAG1O_2__.RAST.CDS.3171

Subsystem: Pyruvate metabolism